Metabolic pathways - Lachnoanaerobaculum gingivalis (part 3 of 5)
KEGG pathway lgg01100
Organism: Lachnoanaerobaculum gingivalis (Prokaryotes > Bacteria > Clostridia > Lachnoanaerobaculum)
The steps and any description are KEGG's general ones. This genome's genes are matched to them by orthology.

[De novo pyrimidine biosynthesis, glutamine (+ PRPP) => UMP (module M00051, partly present)]
Step 6: Orotidine 5'-phosphate <=> UMP. Orotidine 5'-phosphate <=> UMP + CO2 (R00965, EC 4.1.1.23). Catalysed by orotidine-5'-phosphate decarboxylase: pyrF (QJR73_02245).

[Pimeloyl-ACP biosynthesis, BioC-BioH pathway, malonyl-ACP => pimeloyl-ACP (module M00572, partly present)]
Step 1: Malonyl-[acyl-carrier protein] <=> Malonyl-[acp] methyl ester. Reaction R09543. No gene is listed for this step.
Step 2: Malonyl-[acp] methyl ester <=> 3-Ketoglutaryl-[acp] methyl ester. Malonyl-[acp] methyl ester + Malonyl-[acyl-carrier protein] <=> 3-Ketoglutaryl-[acp] methyl ester + CO2 + Acyl-carrier protein (R10115, EC 2.3.1.179). Catalysed by 3-oxoacyl-[acyl-carrier-protein] synthase II: fabF.
Step 3: 3-Ketoglutaryl-[acp] methyl ester <=> 3-Hydroxyglutaryl-[acp] methyl ester. 3-Ketoglutaryl-[acp] methyl ester + NADPH + H+ <=> 3-Hydroxyglutaryl-[acp] methyl ester + NADP+ (R10116, EC 1.1.1.100). Catalysed by 3-oxoacyl-[acyl-carrier protein] reductase: fabG.
Step 4: 3-Hydroxyglutaryl-[acp] methyl ester <=> Enoylglutaryl-[acp] methyl ester. 3-Hydroxyglutaryl-[acp] methyl ester <=> Enoylglutaryl-[acp] methyl ester + H2O (R10117, EC 4.2.1.59). Catalysed by 3-hydroxyacyl-[acyl-carrier-protein] dehydratase: fabZ.
Step 5: Enoylglutaryl-[acp] methyl ester <=> Glutaryl-[acp] methyl ester. Reaction R10118. No gene is listed for this step.
Step 6: Glutaryl-[acp] methyl ester <=> 3-Ketopimeloyl-[acp] methyl ester. Glutaryl-[acp] methyl ester + Malonyl-[acyl-carrier protein] <=> 3-Ketopimeloyl-[acp] methyl ester + CO2 + Acyl-carrier protein (R10119, EC 2.3.1.179). Catalysed by 3-oxoacyl-[acyl-carrier-protein] synthase II: fabF.
Step 7: 3-Ketopimeloyl-[acp] methyl ester <=> 3-Hydroxypimeloyl-[acp] methyl ester. 3-Ketopimeloyl-[acp] methyl ester + NADPH + H+ <=> 3-Hydroxypimeloyl-[acp] methyl ester + NADP+ (R10120, EC 1.1.1.100). Catalysed by 3-oxoacyl-[acyl-carrier protein] reductase: fabG.
Step 8: 3-Hydroxypimeloyl-[acp] methyl ester <=> Enoylpimeloyl-[acp] methyl ester. 3-Hydroxypimeloyl-[acp] methyl ester <=> Enoylpimeloyl-[acp] methyl ester + H2O (R10121, EC 4.2.1.59). Catalysed by 3-hydroxyacyl-[acyl-carrier-protein] dehydratase: fabZ.
Step 9: Enoylpimeloyl-[acp] methyl ester <=> Pimeloyl-[acyl-carrier protein] methyl ester. Reaction R10122. No gene is listed for this step.
Step 10: Pimeloyl-[acyl-carrier protein] methyl ester <=> Pimeloyl-[acyl-carrier protein]. Reaction R09725. No gene is listed for this step.

[Guanine ribonucleotide biosynthesis, IMP => GDP,GTP (module M00050, partly present)]
Step 1: IMP <=> Xanthosine 5'-phosphate. IMP + NAD+ + H2O <=> Xanthosine 5'-phosphate + NADH + H+ (R01130, EC 1.1.1.205). Catalysed by IMP dehydrogenase: guaB (QJR73_02305).
Step 2: Xanthosine 5'-phosphate <=> GMP. ATP + Xanthosine 5'-phosphate + Ammonia <=> AMP + Diphosphate + GMP (R01230, EC 6.3.5.2). Catalysed by GMP synthase (glutamine-hydrolysing): guaA (QJR73_09060). Alternatively: ATP + Xanthosine 5'-phosphate + L-Glutamine + H2O <=> AMP + Diphosphate + GMP + L-Glutamate (R01231, EC 6.3.5.2). Catalysed by GMP synthase (glutamine-hydrolysing): guaA.
Step 3: GMP <=> GDP. ATP + GMP <=> ADP + GDP (R00332, EC 2.7.4.8). Catalysed by guanylate kinase: gmk (QJR73_05460).
Step 4: GDP <=> GTP. Reaction R00330. No gene is listed for this step.

[Deoxyribonucleotide biosynthesis, ADP/GDP/CDP/UDP => dATP/dGTP/dCTP/dUTP (module M00053, partly present)]
Step 1: ADP <=> dADP. dADP + Thioredoxin disulfide + H2O <=> Thioredoxin + ADP (R02017, EC 1.17.4.1). Catalysed by ribonucleoside-diphosphate reductase alpha chain: QJR73_13745; ribonucleoside-diphosphate reductase beta chain: QJR73_13740.
Step 2: dADP <=> dATP. Reaction R01137. No gene is listed for this step.
Step 3: New starting compound: GDP <=> dGDP. dGDP + Thioredoxin disulfide + H2O <=> GDP + Thioredoxin (R02019, EC 1.17.4.1). Catalysed by ribonucleoside-diphosphate reductase alpha chain: QJR73_13745; ribonucleoside-diphosphate reductase beta chain: QJR73_13740.
Step 4: dGDP <=> dGTP. Reaction R01857. No gene is listed for this step.
Step 5: New starting compound: CDP <=> dCDP. dCDP + Thioredoxin disulfide + H2O <=> Thioredoxin + CDP (R02024, EC 1.17.4.1). Catalysed by ribonucleoside-diphosphate reductase alpha chain: QJR73_13745; ribonucleoside-diphosphate reductase beta chain: QJR73_13740.
Step 6: dCDP <=> dCTP. Reaction R02326. No gene is listed for this step.
Step 7: New starting compound: UDP <=> dUDP. dUDP + Thioredoxin disulfide + H2O <=> Thioredoxin + UDP (R02018, EC 1.17.4.1). Catalysed by ribonucleoside-diphosphate reductase alpha chain: QJR73_13745; ribonucleoside-diphosphate reductase beta chain: QJR73_13740.
Step 8: dUDP <=> dUTP. Reaction R02331. No gene is listed for this step.

[Fatty acid biosynthesis, initiation (module M00082, partly present)]
Step 1: Acetyl-CoA <=> Malonyl-CoA. ATP + Acetyl-CoA + HCO3- <=> ADP + Orthophosphate + Malonyl-CoA (R00742, EC 6.4.1.2). Catalysed by acetyl-CoA carboxylase, biotin carboxylase subunit: QJR73_11300; acetyl-CoA carboxylase biotin carboxyl carrier protein: accB (QJR73_11310).
Step 2: Malonyl-CoA <=> Malonyl-[acyl-carrier protein]. Malonyl-CoA + Acyl-carrier protein <=> CoA + Malonyl-[acyl-carrier protein] (R01626, EC 2.3.1.39). Catalysed by [acyl-carrier-protein] S-malonyltransferase: fabD (QJR73_11325).
Step 3: From the substrate of step 1: Acetyl-CoA <=> Acetyl-[acyl-carrier protein]. Reaction R01624. No gene is listed for this step.
Step 4: Acetyl-[acyl-carrier protein] + Malonyl-[acyl-carrier protein] <=> Acetoacetyl-[acp]. Reaction R04355 (fabF), as in step 1 of module M00083.
- Alternative to steps 3-4: Acetyl-CoA + Malonyl-[acyl-carrier protein] <=> Acetoacetyl-[acp]. Acetyl-CoA + Malonyl-[acyl-carrier protein] <=> Acetoacetyl-[acp] + CoA + CO2 (R10707, EC 2.3.1.180). Catalysed by 3-oxoacyl-[acyl-carrier-protein] synthase III: QJR73_11340.

[CDP-Abe biosynthesis, Glc-1P => CDP-Abe (module M01030, partly present)]
Step 1: D-Glucose 1-phosphate <=> CDP-glucose. CTP + D-Glucose 1-phosphate <=> Diphosphate + CDP-glucose (R00956, EC 2.7.7.33). Catalysed by glucose-1-phosphate cytidylyltransferase: rfbF (QJR73_01710).
Step 2: CDP-glucose <=> CDP-4-dehydro-6-deoxy-D-glucose. CDP-glucose <=> CDP-4-dehydro-6-deoxy-D-glucose + H2O (R02426, EC 4.2.1.45). Catalysed by CDP-glucose 4,6-dehydratase: rfbG (QJR73_01715).
Step 3: CDP-4-dehydro-6-deoxy-D-glucose <=> CDP-4-dehydro-3,6-dideoxy-D-glucose. CDP-4-dehydro-3,6-dideoxy-D-glucose + NAD+ + H2O <=> CDP-4-dehydro-6-deoxy-D-glucose + NADH + H+ (R03391, EC 1.17.1.1). Catalysed by CDP-4-dehydro-6-deoxyglucose reductase, E1: rfbH (QJR73_01720). Alternatively: CDP-4-dehydro-3,6-dideoxy-D-glucose + NADP+ + H2O <=> CDP-4-dehydro-6-deoxy-D-glucose + NADPH + H+ (R03392, EC 1.17.1.1). Catalysed by CDP-4-dehydro-6-deoxyglucose reductase, E1: rfbH.
Step 4: CDP-4-dehydro-3,6-dideoxy-D-glucose <=> CDP-abequose. Reaction R08711. No gene is listed for this step.

[Phenylalanine biosynthesis, chorismate => phenylpyruvate => phenylalanine (module M00024, partly present)]
Step 1: Chorismate <=> Prephenate (R01715, EC 5.4.99.5). Catalysed by chorismate mutase: QJR73_10390; chorismate mutase: QJR73_03740.
Step 2: Prephenate <=> Phenylpyruvate. Prephenate <=> Phenylpyruvate + H2O + CO2 (R01373, EC 4.2.1.51). Catalysed by prephenate dehydratase: pheA (QJR73_05575).
Step 3: Phenylpyruvate <=> L-Phenylalanine. L-Phenylalanine + 2-Oxoglutarate <=> Phenylpyruvate + L-Glutamate (R00694, EC 2.6.1.1). Catalysed by aspartate aminotransferase: QJR73_05630.

[Tyrosine biosynthesis, chorismate => HPP => tyrosine (module M00025, partly present)]
Step 1: Chorismate <=> Prephenate. Reaction R01715 (QJR73_10390, QJR73_03740), as in step 1 of module M00024.
Step 2: Prephenate <=> 3-(4-Hydroxyphenyl)pyruvate. Prephenate + NAD+ <=> 3-(4-Hydroxyphenyl)pyruvate + CO2 + NADH + H+ (R01728, EC 1.3.1.12). Catalysed by prephenate dehydrogenase: QJR73_04495.
Step 3: 3-(4-Hydroxyphenyl)pyruvate <=> L-Tyrosine. L-Tyrosine + 2-Oxoglutarate <=> 3-(4-Hydroxyphenyl)pyruvate + L-Glutamate (R00734, EC 2.6.1.1). Catalysed by aspartate aminotransferase: QJR73_05630.

[C10-C20 isoprenoid biosynthesis, bacteria (module M00364, partly present)]
Step 1: Dimethylallyl diphosphate + Isopentenyl diphosphate <=> Geranyl diphosphate. Dimethylallyl diphosphate + Isopentenyl diphosphate <=> Diphosphate + Geranyl diphosphate (R01658, EC 2.5.1.1). Catalysed by geranylgeranyl diphosphate synthase, type II: QJR73_08150.
Step 2: Geranyl diphosphate + Isopentenyl diphosphate <=> trans,trans-Farnesyl diphosphate. Geranyl diphosphate + Isopentenyl diphosphate <=> Diphosphate + trans,trans-Farnesyl diphosphate (R02003, EC 2.5.1.10). Catalysed by geranylgeranyl diphosphate synthase, type II: QJR73_08150.
Step 3: trans,trans-Farnesyl diphosphate + Isopentenyl diphosphate <=> Geranylgeranyl diphosphate. trans,trans-Farnesyl diphosphate + Isopentenyl diphosphate <=> Diphosphate + Geranylgeranyl diphosphate (R02061, EC 2.5.1.29). Catalysed by geranylgeranyl diphosphate synthase, type II: QJR73_08150.

[Adenine ribonucleotide biosynthesis, IMP => ADP,ATP (module M00049, partly present)]
Step 1: IMP <=> N6-(1,2-Dicarboxyethyl)-AMP. GTP + IMP + L-Aspartate <=> GDP + Orthophosphate + N6-(1,2-Dicarboxyethyl)-AMP (R01135, EC 6.3.4.4). Catalysed by adenylosuccinate synthase: QJR73_03575.
Step 2: N6-(1,2-Dicarboxyethyl)-AMP <=> AMP. N6-(1,2-Dicarboxyethyl)-AMP <=> Fumarate + AMP (R01083, EC 4.3.2.2). Catalysed by adenylosuccinate lyase: purB.
Step 3: AMP <=> ADP. ATP + AMP <=> 2 ADP (R00127, EC 2.7.4.3). Catalysed by adenylate kinase: QJR73_02760.
Step 4: ADP <=> ATP. Reaction R00331. No gene is listed for this step.

[Isoleucine biosynthesis, pyruvate => 2-oxobutanoate (module M00535, partly present)]
Step 1: Pyruvate <=> (R)-2-Methylmalate. Reaction R07399. No gene is listed for this step.
Step 2: (R)-2-Methylmalate <=> 2-Methylmaleate. (R)-2-Methylmalate <=> 2-Methylmaleate + H2O (R03896, EC 4.2.1.35). Catalysed by 3-isopropylmalate/(R)-2-methylmalate dehydratase large subunit: leuC; 3-isopropylmalate/(R)-2-methylmalate dehydratase small subunit: leuD.
Step 3: 2-Methylmaleate <=> D-erythro-3-Methylmalate. 2-Methylmaleate + H2O <=> D-erythro-3-Methylmalate (R03898, EC 4.2.1.35). Catalysed by 3-isopropylmalate/(R)-2-methylmalate dehydratase large subunit: leuC; 3-isopropylmalate/(R)-2-methylmalate dehydratase small subunit: leuD.
Step 4: D-erythro-3-Methylmalate <=> 2-Oxobutanoate. 2-Oxobutanoate + CO2 + NADH + H+ <=> D-erythro-3-Methylmalate + NAD+ (R00994, EC 1.1.1.85). Catalysed by 3-isopropylmalate dehydrogenase: leuB.

[Cysteine biosynthesis, methionine => cysteine (module M00609, partly present)]
Step 1: L-Methionine <=> S-Adenosyl-L-methionine. Orthophosphate + Diphosphate + S-Adenosyl-L-methionine <=> ATP + L-Methionine + H2O (R00177, EC 2.5.1.6). Catalysed by S-adenosylmethionine synthetase: metK (QJR73_04060).
Step 2: S-Adenosyl-L-methionine <=> S-Adenosyl-L-homocysteine. Reaction R10404. No gene is listed for this step.
Step 3: S-Adenosyl-L-homocysteine <=> S-Ribosyl-L-homocysteine. S-Adenosyl-L-homocysteine + H2O <=> S-Ribosyl-L-homocysteine + Adenine (R00194, EC 3.2.2.9). Catalysed by adenosylhomocysteine nucleosidase: QJR73_14360.
Step 4: S-Ribosyl-L-homocysteine <=> L-Homocysteine. S-Ribosyl-L-homocysteine <=> (S)-4,5-Dihydroxypentane-2,3-dione + L-Homocysteine (R01291, EC 4.4.1.21). Catalysed by S-ribosylhomocysteine lyase: QJR73_14035.
Step 5: L-Homocysteine <=> L-Cystathionine. Reaction R10305. No gene is listed for this step.
Step 6: L-Cystathionine <=> L-Cysteine. Reaction R01001. No gene is listed for this step.

[Guanine ribonucleotide degradation, GMP => Urate (module M00959, partly present)]
Step 1: GMP <=> Guanosine. Reaction R01227. No gene is listed for this step.
Step 2: Guanosine <=> Guanine. Guanosine + Orthophosphate <=> Guanine + alpha-D-Ribose 1-phosphate (R02147, EC 2.4.2.1). Catalysed by purine-nucleoside phosphorylase: QJR73_07450; purine-nucleoside/S-methyl-5'-thioadenosine phosphorylase / adenosine deaminase: pgeF (QJR73_12130).
Step 3: Guanine <=> Xanthine. Guanine + H2O <=> Xanthine + Ammonia (R01676, EC 3.5.4.3). Catalysed by guanine deaminase: QJR73_02470.
Step 4: Xanthine <=> Urate. Xanthine + NAD+ + H2O <=> Urate + NADH + H+ (R02103, EC 1.17.1.4). Catalysed by xanthine dehydrogenase molybdenum-binding subunit: xdhA (QJR73_02475); xanthine dehydrogenase FAD-binding subunit: xdhB (QJR73_02480).

[Serine biosynthesis, glycerate-3P => serine (module M00020, partly present)]
Step 1: 3-Phospho-D-glycerate <=> 3-Phosphonooxypyruvate. 3-Phospho-D-glycerate + NAD+ <=> 3-Phosphonooxypyruvate + NADH + H+ (R01513, EC 1.1.1.95). Catalysed by D-3-phosphoglycerate dehydrogenase / 2-oxoglutarate reductase: QJR73_14205.
Step 2: 3-Phosphonooxypyruvate <=> O-Phospho-L-serine. O-Phospho-L-serine + 2-Oxoglutarate <=> 3-Phosphonooxypyruvate + L-Glutamate (R04173, EC 2.6.1.52). Catalysed by phosphoserine aminotransferase: serC (QJR73_14200).
Step 3: O-Phospho-L-serine <=> L-Serine. Reaction R00582. No gene is listed for this step.

[GDP-DDmanHep biosynthesis, sedoheptulose-7P => GDP-DDmanHep (module M01028, partly present)]
Step 1: Sedoheptulose 7-phosphate <=> D-glycero-alpha-D-manno-Heptose 7-phosphate (R09769, EC 5.3.1.28). Catalysed by D-sedoheptulose 7-phosphate isomerase: QJR73_01620, QJR73_01690.
Step 2: D-glycero-alpha-D-manno-Heptose 7-phosphate <=> D-glycero-alpha-D-manno-Heptose 1,7-bisphosphate. D-glycero-alpha-D-manno-Heptose 7-phosphate + ATP <=> D-glycero-alpha-D-manno-Heptose 1,7-bisphosphate + ADP (R09770, EC 2.7.1.168). Catalysed by D-glycero-alpha-D-manno-heptose-7-phosphate kinase: QJR73_01610, QJR73_01655.
Step 3: D-glycero-alpha-D-manno-Heptose 1,7-bisphosphate <=> D-glycero-alpha-D-manno-Heptose 1-phosphate. Reaction R09771. No gene is listed for this step.
Step 4: D-glycero-alpha-D-manno-Heptose 1-phosphate <=> GDP-D-glycero-alpha-D-manno-heptose. Reaction R09772. No gene is listed for this step.

[Further reactions]
- Hexanoyl-CoA <=> trans-Hex-2-enoyl-CoA. Hexanoyl-CoA + FAD <=> trans-Hex-2-enoyl-CoA + FADH2 (R04751, EC 1.3.8.1). Catalysed by butyryl-CoA dehydrogenase: QJR73_11470.
- 3-Oxohexanoyl-CoA <=> Butanoyl-CoA + Acetyl-CoA. Acetyl-CoA + Butanoyl-CoA <=> CoA + 3-Oxohexanoyl-CoA (R01177, EC 2.3.1.9). Catalysed by acetyl-CoA C-acetyltransferase: QJR73_11485.
- Butanoyl-CoA <=> Crotonoyl-CoA. Butanoyl-CoA + FAD <=> FADH2 + Crotonoyl-CoA (R01175, EC 1.3.8.1). Catalysed by butyryl-CoA dehydrogenase: QJR73_11470.
- Crotonoyl-CoA <=> (S)-3-Hydroxybutanoyl-CoA. (S)-3-Hydroxybutanoyl-CoA <=> Crotonoyl-CoA + H2O (R03026, EC 4.2.1.150). Catalysed by short-chain-enoyl-CoA hydratase: QJR73_11480.
- Acetoacetyl-CoA <=> Acetyl-CoA. 2 Acetyl-CoA <=> CoA + Acetoacetyl-CoA (R00238, EC 2.3.1.9). Catalysed by acetyl-CoA C-acetyltransferase: QJR73_11485.
- Fumarate <=> (S)-Malate. (S)-Malate <=> Fumarate + H2O (R01082, EC 4.2.1.2). Catalysed by fumarate hydratase, class II: fumC (QJR73_12155).
- trans,trans-Farnesyl diphosphate <=> Presqualene diphosphate. 2 trans,trans-Farnesyl diphosphate <=> Diphosphate + Presqualene diphosphate (R00702, EC 2.5.1.96). Catalysed by 4,4'-diapophytoene synthase: QJR73_09610.
- Acetaldehyde <=> Acetyl-CoA. Acetaldehyde + CoA + NAD+ <=> Acetyl-CoA + NADH + H+ (R00228, EC 1.2.1.10). Catalysed by acetaldehyde dehydrogenase / alcohol dehydrogenase: adhE (QJR73_09900).
- Acetyl-CoA <=> Pyruvate. 2 Reduced ferredoxin + Acetyl-CoA + CO2 + 2 H+ <=> 2 Oxidized ferredoxin + Pyruvate + CoA (R01196, EC 1.2.7.1). Catalysed by pyruvate-ferredoxin/flavodoxin oxidoreductase: nifJ (QJR73_05325).
- Acetyl-CoA <=> Pyruvate. Pyruvate + CoA + Oxidized flavodoxin <=> Acetyl-CoA + CO2 + Reduced flavodoxin (R10866, EC 1.2.8.1). Catalysed by pyruvate-ferredoxin/flavodoxin oxidoreductase: nifJ.
- Pyruvate <=> Phosphoenolpyruvate. ATP + Pyruvate + H2O <=> AMP + Phosphoenolpyruvate + Orthophosphate (R00199, EC 2.7.9.2). Catalysed by pyruvate, water dikinase: QJR73_00270.
- Pyruvate <=> Phosphoenolpyruvate. ATP + Pyruvate + Orthophosphate <=> AMP + Phosphoenolpyruvate + Diphosphate (R00206, EC 2.7.9.1). Catalysed by pyruvate, orthophosphate dikinase: ppdK (QJR73_09335).
- 2-Oxoglutarate <=> L-Glutamate. L-Glutamate + NADP+ + H2O <=> 2-Oxoglutarate + Ammonia + NADPH + H+ (R00248, EC 1.4.1.13, 1.4.1.4). Catalysed by glutamate dehydrogenase (NADP+): gdhA (QJR73_01935); glutamate synthase (NADPH) small chain: QJR73_04470, gltA (QJR73_07635).
- D-Erythrose 4-phosphate + Glycerone phosphate <=> Sedoheptulose 1,7-bisphosphate. Sedoheptulose 1,7-bisphosphate <=> Glycerone phosphate + D-Erythrose 4-phosphate (R01829, EC 4.1.2.13). Catalysed by fructose-bisphosphate aldolase, class II: fba, QJR73_11205, QJR73_11695.
- Dihydropteroate <=> Dihydrofolate. ATP + Dihydropteroate + L-Glutamate <=> ADP + Orthophosphate + Dihydrofolate (R02237, EC 6.3.2.12, 6.3.2.17). Catalysed by dihydrofolate synthase / folylpolyglutamate synthase: QJR73_07580.
- Dihydrofolate <=> Tetrahydrofolate. Tetrahydrofolate + NAD+ <=> Dihydrofolate + NADH + H+ (R00936, EC 1.5.1.3). Catalysed by dihydrofolate reductase: QJR73_07650.
- Dihydrofolate <=> Tetrahydrofolate. Tetrahydrofolate + NADP+ <=> Dihydrofolate + NADPH + H+ (R00939, EC 1.5.1.3). Catalysed by dihydrofolate reductase: QJR73_07650.
- 5'-Methylthioadenosine <=> 5-Methylthio-D-ribose. 5'-Methylthioadenosine + H2O <=> Adenine + 5-Methylthio-D-ribose (R01401, EC 3.2.2.9). Catalysed by adenosylhomocysteine nucleosidase: QJR73_14360.
- 5-Methylthio-D-ribose <=> S-Methyl-5-thio-D-ribose 1-phosphate. ATP + 5-Methylthio-D-ribose <=> ADP + S-Methyl-5-thio-D-ribose 1-phosphate (R04143, EC 2.7.1.100). Catalysed by 5-methylthioribose kinase: mtnK (QJR73_00030).
- 5'-Methylthioadenosine <=> S-Methyl-5-thio-D-ribose 1-phosphate. 5'-Methylthioadenosine + Orthophosphate <=> Adenine + S-Methyl-5-thio-D-ribose 1-phosphate (R01402, EC 2.4.2.28). Catalysed by purine-nucleoside/S-methyl-5'-thioadenosine phosphorylase / adenosine deaminase: pgeF.
- S-Methyl-5-thio-D-ribose 1-phosphate <=> S-Methyl-5-thio-D-ribulose 1-phosphate (R04420, EC 5.3.1.23). Catalysed by methylthioribose-1-phosphate isomerase: mtnA (QJR73_00035).
- 15-cis-Phytoene <=> all-trans-Phytofluene. 15-cis-Phytoene + Acceptor <=> all-trans-Phytofluene + Reduced acceptor (R09692, EC 1.3.99.28, 1.3.99.29, 1.3.99.31). Catalysed by phytoene desaturase: crtI (QJR73_09615).
- all-trans-Phytofluene <=> all-trans-zeta-Carotene. all-trans-Phytofluene + Acceptor <=> all-trans-zeta-Carotene + Reduced acceptor (R04787, EC 1.3.99.28, 1.3.99.29, 1.3.99.31). Catalysed by phytoene desaturase: crtI.
- all-trans-zeta-Carotene <=> all-trans-Neurosporene. all-trans-zeta-Carotene + Reduced acceptor + Oxygen <=> all-trans-Neurosporene + 2 H2O + Acceptor (R04798, EC 1.3.99.26, 1.3.99.28, 1.3.99.31). Catalysed by phytoene desaturase: crtI.
- all-trans-Neurosporene <=> Lycopene. all-trans-Neurosporene + Reduced acceptor + Oxygen <=> Lycopene + Acceptor + 2 H2O (R04800, EC 1.3.99.26, 1.3.99.31). Catalysed by phytoene desaturase: crtI.
- Glutarate <=> Glutaryl-CoA. Glutarate + Succinyl-CoA <=> Glutaryl-CoA + Succinate (R13035, EC 2.8.3.-). Catalysed by glutaryl-CoA transferase: QJR73_02605.
- Phosphoribosyl-AMP <=> 5-(5-Phospho-D-ribosylaminoformimino)-1-(5-phosphoribosyl)-imidazole-4-carboxamide. Phosphoribosyl-AMP + H2O <=> 5-(5-Phospho-D-ribosylaminoformimino)-1-(5-phosphoribosyl)-imidazole-4-carboxamide (R04037, EC 3.5.4.19). Catalysed by phosphoribosyl-AMP cyclohydrolase: QJR73_04155.
- D-Glycerate <=> 2-Phospho-D-glycerate. D-Glycerate + ATP <=> 2-Phospho-D-glycerate + ADP (R08572, EC 2.7.1.165). Catalysed by glycerate 2-kinase: QJR73_04305.
- L-Glutamate <=> L-Glutamyl-tRNA(Glu). tRNA(Glu) + L-Glutamate + ATP <=> L-Glutamyl-tRNA(Glu) + Diphosphate + AMP (R05578, EC 6.1.1.17). Catalysed by glutamyl-tRNA synthetase: gltX (QJR73_05980).
- 2-Phosphoglycolate <=> Glycolate. 2-Phosphoglycolate + H2O <=> Glycolate + Orthophosphate (R01334, EC 3.1.3.18). Catalysed by phosphoglycolate phosphatase: QJR73_00610, QJR73_07820.
- Uridine <=> alpha-D-Ribose 1-phosphate. Uridine + Orthophosphate <=> Uracil + alpha-D-Ribose 1-phosphate (R01876, EC 2.4.2.3). Catalysed by uridine phosphorylase: udp (QJR73_07500).
- D-Ribulose 1-phosphate <=> Glycerone phosphate. D-Ribulose 1-phosphate <=> Glycerone phosphate + Glycolaldehyde (R12696, EC 4.1.2.17). Catalysed by L-fuculose-phosphate aldolase: QJR73_00775.
- Riboflavin <=> FMN. ATP + Riboflavin <=> ADP + FMN (R00549, EC 2.7.1.26). Catalysed by riboflavin kinase / FMN adenylyltransferase: QJR73_08420.
- FMN <=> FAD. ATP + FMN <=> Diphosphate + FAD (R00161, EC 2.7.7.2). Catalysed by riboflavin kinase / FMN adenylyltransferase: QJR73_08420.
- Adenylyl-[sulfur-carrier protein] <=> Thiocarboxy-[sulfur-carrier protein]. [Enzyme]-S-sulfanylcysteine + Adenylyl-[sulfur-carrier protein] + Reduced acceptor <=> AMP + Thiocarboxy-[sulfur-carrier protein] + [Enzyme]-cysteine + Acceptor (R07461, EC 2.8.1.4). Catalysed by tRNA uracil 4-sulfurtransferase: thiI (QJR73_01865).
- L-Tyrosine <=> Iminoglycine. L-Tyrosine + S-Adenosyl-L-methionine + Reduced acceptor <=> Iminoglycine + 4-Cresol + 5'-Deoxyadenosine + L-Methionine + Acceptor (R10246, EC 4.1.99.19). Catalysed by 2-iminoacetate synthase: hydG (QJR73_02835).
- 4-Amino-5-hydroxymethyl-2-methylpyrimidine diphosphate + 2-(2-Carboxy-4-methylthiazol-5-yl)ethyl phosphate <=> Thiamin monophosphate. 4-Amino-5-hydroxymethyl-2-methylpyrimidine diphosphate + 2-(2-Carboxy-4-methylthiazol-5-yl)ethyl phosphate <=> Thiamin monophosphate + Diphosphate + CO2 (R10712, EC 2.5.1.3). Catalysed by thiamine-phosphate pyrophosphorylase: thiE.
- UDP-glucose <=> UDP-glucuronate. UDP-glucose + H2O + 2 NAD+ <=> UDP-glucuronate + 2 NADH + 2 H+ (R00286, EC 1.1.1.22). Catalysed by UDPglucose 6-dehydrogenase: QJR73_07855.
- beta-D-Glucuronoside <=> D-Glucuronate. H2O + beta-D-Glucuronoside <=> D-Glucuronate + Alcohol (R01478, EC 3.2.1.31). Catalysed by beta-glucuronidase: QJR73_11950.
- Xylitol <=> D-Xylulose. Xylitol + NAD+ <=> D-Xylulose + NADH + H+ (R01896, EC 1.1.1.14). Catalysed by L-iditol 2-dehydrogenase: QJR73_11680.
- D-Xylulose <=> D-Xylulose 5-phosphate. ATP + D-Xylulose <=> ADP + D-Xylulose 5-phosphate (R01639, EC 2.7.1.17). Catalysed by xylulokinase: xylB (QJR73_10555).
- (GlcA)2 (GlcNAc)1 (S)1 <=> (GlcA)1 (GlcNAc)1 (S)1. G13040 + H2O <=> G09660 + D-Glucuronate (R07818, EC 3.2.1.31). Catalysed by beta-glucuronidase: QJR73_11950.
- (3S)-3-Hydroxyadipyl-CoA <=> 3-Oxoadipyl-CoA. (3S)-3-Hydroxyadipyl-CoA + NAD+ <=> 3-Oxoadipyl-CoA + NADH + H+ (R06941, EC 1.1.1.157). Catalysed by 3-hydroxybutyryl-CoA dehydrogenase: QJR73_03665, QJR73_11475.
- Nicotinate D-ribonucleotide <=> Deamino-NAD+. ATP + Nicotinate D-ribonucleotide <=> Diphosphate + Deamino-NAD+ (R03005, EC 2.7.7.18). Catalysed by nicotinate-nucleotide adenylyltransferase: nadD (QJR73_06795).
- Deamino-NAD+ <=> NAD+. ATP + Deamino-NAD+ + L-Glutamine + H2O <=> AMP + Diphosphate + NAD+ + L-Glutamate (R00257, EC 6.3.5.1). Catalysed by NAD+ synthase (glutamine-hydrolysing): QJR73_08585.
- L-Leucine <=> 4-Methyl-2-oxopentanoate. L-Leucine + 2-Oxoglutarate <=> 4-Methyl-2-oxopentanoate + L-Glutamate (R01090, EC 2.6.1.42). Catalysed by branched-chain amino acid aminotransferase: QJR73_07205.
- Oxaloacetate <=> L-Aspartate. L-Aspartate + 2-Oxoglutarate <=> Oxaloacetate + L-Glutamate (R00355, EC 2.6.1.1). Catalysed by aspartate aminotransferase: QJR73_05630.
- Anthraniloyl-CoA <=> 2-Methylquinolin-4-ol. Anthraniloyl-CoA + 2 Malonyl-CoA <=> 2-Methylquinolin-4-ol + 3 CO2 + 3 CoA (R12049, EC 2.3.1.-). Catalysed by acyl carrier protein: acpP (QJR73_08030), acpP (QJR73_11335).
- Validone 7-phosphate <=> Validamine 7-phosphate (R11238). Catalysed by validone 7-phosphate aminotransferase: QJR73_11685.
- Indoleglycerol phosphate <=> Indole. Indoleglycerol phosphate <=> Indole + D-Glyceraldehyde 3-phosphate (R02340, EC 4.2.1.20). Catalysed by tryptophan synthase alpha chain: trpA; tryptophan synthase beta chain: trpB; tryptophan synthase beta chain: QJR73_11090.
- CO2 <=> CO. CO + H2O + 2 Oxidized ferredoxin <=> CO2 + 2 Reduced ferredoxin + 2 H+ (R07157, EC 1.2.7.4). Catalysed by anaerobic carbon-monoxide dehydrogenase catalytic subunit: cooS (QJR73_11450).
- 5,10-Methylenetetrahydrofolate <=> 5-Methyltetrahydrofolate. 5-Methyltetrahydrofolate + NAD+ <=> 5,10-Methylenetetrahydrofolate + NADH + H+ (R07168, EC 1.5.1.54). Catalysed by methionine synthase / methylenetetrahydrofolate reductase (NADH): QJR73_08360.
- 2-Oxo-3-hydroxy-4-phosphobutanoate <=> O-Phospho-4-hydroxy-L-threonine. O-Phospho-4-hydroxy-L-threonine + 2-Oxoglutarate <=> 2-Oxo-3-hydroxy-4-phosphobutanoate + L-Glutamate (R05085, EC 2.6.1.52). Catalysed by phosphoserine aminotransferase: serC.
- Adenosine <=> Inosine. Adenosine + H2O <=> Inosine + Ammonia (R01560, EC 3.5.4.4). Catalysed by adenosine deaminase: add (QJR73_07460); purine-nucleoside/S-methyl-5'-thioadenosine phosphorylase / adenosine deaminase: pgeF.
- Inosine <=> Hypoxanthine. Inosine + Orthophosphate <=> Hypoxanthine + alpha-D-Ribose 1-phosphate (R01863, EC 2.4.2.1). Catalysed by purine-nucleoside phosphorylase: QJR73_07450; purine-nucleoside/S-methyl-5'-thioadenosine phosphorylase / adenosine deaminase: pgeF.
- Hypoxanthine <=> Xanthine. Hypoxanthine + NAD+ + H2O <=> Xanthine + NADH + H+ (R01768, EC 1.17.1.4). Catalysed by xanthine dehydrogenase molybdenum-binding subunit: xdhA; xanthine dehydrogenase FAD-binding subunit: xdhB.
- Thiamin monophosphate <=> Thiamine. Thiamin monophosphate + H2O <=> Thiamine + Orthophosphate (R02135, EC 3.1.3.100). Catalysed by ribosome biogenesis GTPase / thiamine phosphate phosphatase: rsgA (QJR73_03525).
- Thiamine <=> Thiamin diphosphate. ATP + Thiamine <=> AMP + Thiamin diphosphate (R00619, EC 2.7.6.2). Catalysed by thiamine pyrophosphokinase: QJR73_03535.
- 2-trans,6-trans-Farnesal <=> Farnesoic acid. 2-trans,6-trans-Farnesal + NAD+ + H2O <=> Farnesoic acid + NADH + H+ (R08146, EC 1.2.1.3). Catalysed by aldehyde dehydrogenase (NAD+): QJR73_00975, QJR73_04960.
- Dethiobiotin <=> Biotin. Dethiobiotin + Sulfur donor + 2 S-Adenosyl-L-methionine + 2 e- + 2 H+ <=> Biotin + 2 L-Methionine + 2 5'-Deoxyadenosine (R01078, EC 2.8.1.6). Catalysed by biotin synthase: hydE (QJR73_02830).
- Starch <=> Maltodextrin. Starch + n H2O <=> (n+1) Maltodextrin (R11261, EC 3.2.1.68). Catalysed by isoamylase: QJR73_12105.
- L-Threonine <=> 2-Oxobutanoate. L-Threonine <=> 2-Oxobutanoate + Ammonia (R00996, EC 4.3.1.19). Catalysed by threonine dehydratase: ilvA (QJR73_08010).
- dUTP <=> dUMP. dUTP + H2O <=> dUMP + Diphosphate (R02100, EC 3.6.1.23). Catalysed by dUTP diphosphatase: QJR73_11265.
- Ammonia <=> L-Glutamine. ATP + L-Glutamate + Ammonia <=> ADP + Orthophosphate + L-Glutamine (R00253, EC 6.3.1.2). Catalysed by glutamine synthetase: glnA (QJR73_00525), QJR73_07825.
- Sedoheptulose 7-phosphate <=> D-glycero-beta-D-manno-Heptose 7-phosphate (R05645, EC 5.3.1.28). Catalysed by D-sedoheptulose 7-phosphate isomerase: QJR73_01620, QJR73_01690.
- Propanoyl-CoA <=> Propenoyl-CoA. Electron-transferring flavoprotein + Propanoyl-CoA <=> Reduced electron-transferring flavoprotein + Propenoyl-CoA (R04432, EC 1.3.8.1). Catalysed by butyryl-CoA dehydrogenase: QJR73_11470.
- O-Phospho-L-homoserine <=> L-Threonine. O-Phospho-L-homoserine + H2O <=> L-Threonine + Orthophosphate (R01466, EC 4.2.3.1). Catalysed by threonine synthase: thrC (QJR73_05225).
- L-Ribulose 5-phosphate <=> D-Xylulose 5-phosphate (R05850, EC 5.1.3.4). Catalysed by L-ribulose-5-phosphate 4-epimerase: QJR73_11730.
- Dimethylamine <=> 2-(Methylthio)ethanesulfonate. Dimethylamine + Coenzyme M <=> 2-(Methylthio)ethanesulfonate + Methylamine (R09999, EC 2.1.1.247, 2.1.1.249). Catalysed by dimethylamine corrinoid protein: QJR73_09750.
- GTP <=> (8S)-3',8-Cyclo-7,8-dihydroguanosine 5'-triphosphate. GTP + S-Adenosyl-L-methionine + Reduced acceptor <=> (8S)-3',8-Cyclo-7,8-dihydroguanosine 5'-triphosphate + 5'-Deoxyadenosine + L-Methionine + Acceptor (R09394, EC 4.1.99.22). Catalysed by GTP 3',8-cyclase: moaA (QJR73_09510).
- (8S)-3',8-Cyclo-7,8-dihydroguanosine 5'-triphosphate <=> Precursor Z. (8S)-3',8-Cyclo-7,8-dihydroguanosine 5'-triphosphate + H2O <=> Precursor Z + Diphosphate (R11372, EC 4.6.1.17). Catalysed by cyclic pyranopterin monophosphate synthase: moaC (QJR73_09485).
- Molybdopterin <=> Adenylated molybdopterin. ATP + Molybdopterin <=> Diphosphate + Adenylated molybdopterin (R09726, EC 2.7.7.75). Catalysed by molybdopterin adenylyltransferase: mog (QJR73_09505).
- L-Serine <=> Pyruvate. L-Serine <=> Pyruvate + Ammonia (R00220, EC 4.3.1.17, 4.3.1.19). Catalysed by L-serine dehydratase: sdaAB (QJR73_03655), sdaAA (QJR73_03660); threonine dehydratase: ilvA.
- 3-Aminopropanal <=> beta-Alanine. 3-Aminopropanal + NAD+ + H2O <=> beta-Alanine + NADH + H+ (R00904, EC 1.2.1.3). Catalysed by aldehyde dehydrogenase (NAD+): QJR73_00975, QJR73_04960.
- S-Adenosyl-L-methionine <=> S-Adenosyl-L-homocysteine. S-Adenosyl-L-methionine + DNA cytosine <=> S-Adenosyl-L-homocysteine + 5-Methylcytosine in DNA (R04858, EC 2.1.1.37). Catalysed by DNA (cytosine-5)-methyltransferase 1: dcm (QJR73_04890), QJR73_13440.
- UMP <=> UDP. ATP + UMP <=> ADP + UDP (R00158, EC 2.7.4.22). Catalysed by uridylate kinase: pyrH (QJR73_05855).
- L-Arginine <=> Agmatine. L-Arginine <=> Agmatine + CO2 (R00566, EC 4.1.1.19). Catalysed by arginine decarboxylase: QJR73_01100.
- N4-Acetylaminobutanal <=> 4-Acetamidobutanoate. N4-Acetylaminobutanal + NAD+ + H2O <=> 4-Acetamidobutanoate + NADH + H+ (R05050, EC 1.2.1.3). Catalysed by aldehyde dehydrogenase (NAD+): QJR73_00975, QJR73_04960.
- Sulfite <=> Hydrogen sulfide. Hydrogen sulfide + 3 NADP+ + 3 H2O <=> Sulfite + 3 NADPH + 3 H+ (R00858, EC 1.8.1.2). Catalysed by anaerobic sulfite reductase subunit C: asrC (QJR73_05320); anaerobic sulfite reductase subunit A: asrA (QJR73_05310); anaerobic sulfite reductase subunit B: asrB (QJR73_05315).
- 1-Acyl-sn-glycerol 3-phosphate <=> Phosphatidate. Phosphatidate + CoA <=> 1-Acyl-sn-glycerol 3-phosphate + Acyl-CoA (R02241, EC 2.3.1.51). Catalysed by 1-acyl-sn-glycerol-3-phosphate acyltransferase: QJR73_05570.
